Alternate Carbon and Nitrogen source, Nucleotide Metabolism in an organism or community that the file does not name
Subsystem of SRR9220228.asm1 (Gibbons-Lab/2021_microbiome_course_data), a genome-scale metabolic model of an organism or community that the file does not name. It holds 5 reactions and 2 genes.
The model file names no subsystems; reactions are grouped by the subsystem or pathway that their identifiers have in BiGG, VMH, KEGG or MetaCyc, so a group may be only a fragment of its pathway.

reaction | equation | compartment | EC | gene rule | PMID
Beta ureidopropionase | 3-Ureidoisobutyrate + H2O + 2 H+ => L-3-Amino-isobutanoate + CO2 + Ammonium | cytosol | - | - | -
Urate oxidase | H2O + O2 + Urate => 5-Hydroxyisourate + Hydrogen peroxide + H+ | cytosol | 1.7.3.3 | k141_56_17 | -
Hydroxyisourate hydrolase | 5-Hydroxyisourate + H2O <=> 5-Hydroxy-2-oxo-4-ureido-2,5-dihydro-1H-imidazole-5-carboxylate | cytosol | 3.5.2.17 | k141_425_268 | -
2 oxo 4 hydroxy 4 carboxy 5 ureidoimidazoline decarboxylase  alltn R producing | 5-Hydroxy-2-oxo-4-ureido-2,5-dihydro-1H-imidazole-5-carboxylate + H+ => Allantoin + CO2 | cytosol | - | none (spontaneous) | -
Allantoin racemase | Allantoin (alltn__R_c) <=> Allantoin (alltn_c) | cytosol | - | - | -

Genes: k141_425_268, k141_56_17